AGORA2 Escherichia coli 99 1762: Vitamin B6 metabolism
Organism: Escherichia coli 99 1762
15 reactions and 21 genes.

1. Erythrose 4-phosphate dehydrogenase, EC 1.2.1.72
   D-Erythrose 4-phosphate + H2O + NAD+ ⇌ 4-Phospho-D-erythronate + 2 H+ + NADH  (cytosol)
   Genes: (BC32_RS13025 or BC32_RS14740) or (BC32_RS06560 or WP_000218480.1)

2. Erythronate 4-phosphate (4per) dehydrogenase, EC 1.1.1.290
   4-Phospho-D-erythronate + NAD+ ⇌ H+ + NADH + 2-Oxo-3-hydroxy-4-phosphobutanoate  (cytosol)
   Genes: 1005435.3.3177_3.peg

3. O-Phospho-4-hydroxy-L-threonine:2-oxoglutarate aminotransferase, EC 2.6.1.52
   L-glutamate + 2-Oxo-3-hydroxy-4-phosphobutanoate ⇌ 2-Oxoglutarate + O-Phospho-4-hydroxy-L-threonine  (cytosol)
   Genes: 1005435.3.1281.peg

4. 4-Hydroxy-L-threonine synthase, EC 4.2.3.1
   H2O + O-Phospho-4-hydroxy-L-threonine → 4-Hydroxy-L-threonine + phosphate  (cytosol)
   Genes: BC32_RS22965 or WP_000781063.1

5. NAD-dependent threonine 4-phosphate dehydrogenase, EC 1.1.1.262
   NAD+ + O-Phospho-4-hydroxy-L-threonine ⇌ 2-Amino-3-oxo-4-phosphonooxybutyrate + H+ + NADH  (cytosol)
   Genes: 1005435.3.305_6.peg

6. 4-hydroxythreonine-4-phosphate dehydrogenase, EC 1.1.1.262
   2-Amino-3-oxo-4-phosphonooxybutyrate + H+ → 3-Amino-2-oxopropyl phosphate + CO2  (cytosol)
   Genes: BC32_RS22725

7. pyridoxine 5-phosphate synthase, EC 2.6.99.2
   3-Amino-2-oxopropyl phosphate + 1-deoxy-D-xylulose 5-phosphate → 2 H2O + H+ + Pyridoxine 5-phosphate + phosphate  (cytosol)
   Genes: 1005435.3.3491.peg

8. Pyridoxine 5-Phosphate Oxidase, EC 1.4.3.5
   O2 + Pyridoxine 5-phosphate → Hydrogen peroxide + Pyridoxal 5-phosphate  (cytosol)
   Genes: 1005435.3.2306.peg

9. Pyridoxal 5-Phosphate Phosphatase, EC 3.1.3.74
   H2O + Pyridoxal 5-phosphate → phosphate + Pyridoxal  (cytosol)
   Genes: 1005435.3.1092_16.peg

10. Pyridoxal Kinase, EC 2.7.1.35
   ATP + Pyridoxal → ADP + H+ + Pyridoxal 5-phosphate  (cytosol)
   Genes: 1005435.3.2304_11.peg or 1005435.3.3344_11.peg

11. pyridoxine 5-phosphate oxidase (anaerboic, EC 1.4.3.5
   NAD+ + Pyridoxine 5-phosphate → H+ + NADH + Pyridoxal 5-phosphate  (cytosol)

12. 4-(phosphonooxy)threonine:NAD oxidoreductase
   NAD+ + O-Phospho-4-hydroxy-L-threonine ⇌ 3-Amino-2-oxopropyl phosphate + CO2 + NADH  (cytosol)
   Genes: BC32_RS22725

13. Pyridoxamine Kinase, EC 2.7.1.35
   ATP + Pyridoxamine → ADP + H+ + Pyridoxamine 5-phosphate  (cytosol)
   Genes: (BC32_RS13715 or BC32_RS08985 or WP_001302086.1) or (WP_000241671.1 or BC32_RS22970)

14. Pyridoxamine 5-Phosphate Oxidase, EC 1.4.3.5
   H2O + O2 + Pyridoxamine 5-phosphate → Hydrogen peroxide + Ammonium + Pyridoxal 5-phosphate  (cytosol)
   Genes: BC32_RS13705

15. Pyridoxine Kinase, EC 2.7.1.35
   ATP + Pyridoxine → ADP + H+ + Pyridoxine 5-phosphate  (cytosol)
   Genes: (WP_001302086.1 or BC32_RS08985 or BC32_RS13715) or (BC32_RS22970 or WP_000241671.1)

Genes: BC32_RS22965, WP_000781063.1, BC32_RS22725, BC32_RS13025, BC32_RS14740, BC32_RS06560, WP_000218480.1, 1005435.3.1281.peg, 1005435.3.2306.peg, 1005435.3.3491.peg, 1005435.3.3177_3.peg, 1005435.3.305_6.peg, BC32_RS13705, BC32_RS13715, BC32_RS08985, WP_001302086.1, WP_000241671.1, BC32_RS22970, 1005435.3.2304_11.peg, 1005435.3.3344_11.peg, 1005435.3.1092_16.peg